Cardiolipin Biosynthesis CL(14:0/15:0/15:1(11Z)/24:0) (SMP0007848, PW008706)

Organism: Saccharomyces cerevisiae
Category: Metabolite Pathway / Metabolic

Description:
The biosynthesis of cardiolipin (CL) begins in the endoplasmic reticulum. Glycerone phosphate interacts with an NADPH resulting in the release of NADP and glycerol 3-phosphate. Glycerol 3-phosphate reacts with glycerol-3-phosphate O-acyltransferase resulting in the release of 1-acyl-sn-glycerol 3-phosphate (lysophosphatidic acid or LysoPA). The resulting compound reacts with an acyl-CoA via lysophosphatidate acyltransferase, resulting in the release of a phosphatidic acid (PA or 1,2-diacyl-sn-glycerol 3-phosphate). Phosphatidic acid is transported to the mitochondrial outer membrane. Once in, it gets transported into the mitochondrial inner membrane. The phosphatidic acid reacts with cytidine triphosphate through a phosphatidate cytidyltransferase resulting in the release of a CDP-diacylglycerol (CDP-DG). The resulting compound reacts with a glycerol 3-phosphate through a CDP-diacylglycerol-glycerol-3-phosphate 3-phosphatidyltransferase resulting in the release of cytidine monophosphate and phosphatidylglycerophosphate (PGP). PGP reacts with phosphatidylglycerophosphatase GEP4 resulting in the release of phosphatidylglycerol (PG). PG reacts with a CDP-DG through a cardiolipin synthase resulting in the release of CL and cytidine monophosphate. Cardiolipin remodelling begins with the removal of an acyl chain to form 1-monolysocardiolipin (1-MLCL) via the lipase Cld1p. This is followed by the enzyme Taz1p transferring an acyl chain from a phospholipid (e.g. phosphatidylcholine) to reform cardiolipin.

Reactions and transport:
1. Hydrogen Ion + Glycerone phosphate + NADPH => NADP + Glycerol 3-phosphate
2. (2E)-Hexadecenoyl-CoA + Glycerol 3-phosphate => Coenzyme A + 1-palmitoylglycerol 3-phosphate; catalysed by Glycerol-3-phosphate O-acyltransferase (GPT2, SCT1)
3. Palmityl-CoA + 1-palmitoylglycerol 3-phosphate => Coenzyme A + PA(14:0/15:0); catalysed by oleoyl-CoA: lysophosphatidate acyltransferase (LOA1, ALE1, TGL4, SLC1, TGL5)
4. Transport: PA(14:0/15:0) [Mitochondrial Outer Membrane] => PA(14:0/15:0) [Inner Membrane]; transporter: Ups1/Mdm35p heterodimer (UPS1, MDM35)
5. Transport: PA(14:0/15:0) [Endoplasmic Reticulum] => PA(14:0/15:0) [Mitochondrial Outer Membrane]; transporter: ERMES COMPLEX (MMM1, MDM12, MDM10, MDM34)
6. Cytidine triphosphate + PA(14:0/15:0) + Hydrogen Ion => CDP-DG(14:0/15:0) + Pyrophosphate; catalysed by Phosphatidate cytidylyltransferase (CDS1, TAM41); EC 2.7.7.41
7. CDP-DG(14:0/15:0) + Glycerol 3-phosphate => Cytidine monophosphate + Hydrogen Ion + PGP(14:0/15:0); catalysed by CDP-diacylglycerol--glycerol-3-phosphate 3-phosphatidyltransferase (PGS1); EC 2.7.8.5
8. Water + PGP(14:0/15:0) => PG(14:0/15:0) + Phosphate; catalysed by Phosphatidylglycerophosphatase GEP4, mitochondrial (GEP4); EC 3.1.3.27
9. PG(14:0/15:0) + CDP-DG(15:1(11Z)/24:0) => Cytidine monophosphate + Hydrogen Ion + CL(14:0/15:0/15:1(11Z)/24:0); catalysed by Cardiolipin synthase (CMP-forming) (CRD1); EC 2.7.8.41
10. CL(14:0/15:0/15:1(11Z)/24:0) => CL(14:0/15:0/15:1(11Z)/24:0) (the change is not specified)
11. CL(14:0/15:0/15:1(11Z)/24:0) => 1-MLCL(0:0/16:0/16:0/16:0); catalysed by lipase Cldp1 (CENPK1137D_3078)
12. 1-MLCL(0:0/16:0/16:0/16:0) => 2-MLCL(16:0/16:0/16:0/0:0)
13. 2-MLCL(16:0/16:0/16:0/0:0) => 2-MLCL(16:0/16:0/16:0/0:0) (the change is not specified)
14. 2-MLCL(16:0/16:0/16:0/0:0) => CL(14:0/15:0/15:1(11Z)/24:0); catalysed by transacylase Taz1p (CENPK1137D_1833)

Proteins:
Glycerol-3-phosphate O-acyltransferase 2 (GPT2, P36148); Glycerol-3-phosphate O-acyltransferase 1 (SCT1, P32784); acyl-CoA:lyso-phospholipid acyltransferase (ALE1, Q08548); Probable 1-acyl-sn-glycerol-3-phosphate acyltransferase (SLC1, P33333); Lipase 4 (TGL4, P36165); Lysophosphatidic acid:oleoyl-CoA acyltransferase 1 (LOA1, Q06508); Lipase 5 (TGL5, Q12043); CDP-diacylglycerol--glycerol-3-phosphate 3-phosphatidyltransferase (PGS1, P25578); Phosphatidate cytidylyltransferase, mitochondrial (TAM41, P53230); Phosphatidylglycerophosphatase GEP4, mitochondrial (GEP4, P38812); Protein UPS1, mitochondrial (UPS1, Q05776); Mitochondrial distribution and morphology protein 34 (MDM34, P53083); Phosphatidate cytidylyltransferase (CDS1, P38221); Mitochondrial distribution and morphology protein 35 (MDM35, O60200); Maintenance of mitochondrial morphology protein 1 (MMM1, P41800); Mitochondrial distribution and morphology protein 10 (MDM10, P18409); Mitochondrial distribution and morphology protein 12 (MDM12, Q92328); Cardiolipin synthase (CMP-forming) (CRD1, Q07560); lipase Cldp1 (CENPK1137D_3078, N1P9W4); transacylase Taz1p (CENPK1137D_1833, N1NWI7)

Metabolites:
(2E)-Hexadecenoyl-CoA; 1-MLCL(0:0/16:0/16:0/16:0); 1-palmitoylglycerol 3-phosphate; 2-MLCL(16:0/16:0/16:0/0:0); CDP-DG(14:0/15:0); CDP-DG(15:1(11Z)/24:0); CL(14:0/15:0/15:1(11Z)/24:0); Coenzyme A; Cytidine monophosphate; Cytidine triphosphate; Glycerol 3-phosphate; Glycerone phosphate; Hydrogen Ion; NADP; NADPH; PA(14:0/15:0); PG(14:0/15:0); PGP(14:0/15:0); Palmityl-CoA; Phosphate; Pyrophosphate; Water

References:
PMID 8196651, PMID 7961476, PMID 15210723, PMID 7476212, PMID 8789261, PMID 9169874, PMID 11544256, PMID 8196765, PMID 24374639, PMID 7608137, PMID 1332308, PMID 8972579, PMID 8203164